# Sulfur metabolism - Bacillus cereus Q1
KEGG pathway bcq00920
Organism: Bacillus cereus Q1 (Prokaryotes > Bacteria > Bacilli > Bacillus)
Genes are placed on KEGG's reference pathway by orthology. The organism may not use every step.
Class: Metabolism > Energy metabolism

[Cysteine biosynthesis, serine => cysteine (module M00021, complete in this genome)]
1) L-Serine => O-Acetyl-L-serine. L-Serine + Acetyl-CoA <=> O-Acetyl-L-serine + CoA (R00586, EC 2.3.1.30). Catalysed by serine O-acetyltransferase: cysE (BCQ_0102).
2) O-Acetyl-L-serine + Hydrogen sulfide => L-Cysteine. O-Acetyl-L-serine + Hydrogen sulfide <=> L-Cysteine + Acetate (R00897, EC 2.5.1.47). Catalysed by cysteine synthase: cysK (BCQ_0077), cysK (BCQ_1840).

[Assimilatory sulfate reduction, sulfate => H2S (module M00176, partly present)]
1) Sulfate <=> Adenylyl sulfate. ATP + Sulfate <=> Diphosphate + Adenylyl sulfate (R00529, EC 2.7.7.4). Catalysed by sulfate adenylyltransferase: sat (BCQ_1495).
2) Adenylyl sulfate => 3'-Phosphoadenylyl sulfate. ATP + Adenylyl sulfate <=> ADP + 3'-Phosphoadenylyl sulfate (R00509, EC 2.7.1.25). Catalysed by adenylylsulfate kinase: cysC (BCQ_1496).
3) 3'-Phosphoadenylyl sulfate => Sulfite. Thioredoxin + 3'-Phosphoadenylyl sulfate <=> Thioredoxin disulfide + Sulfite + Adenosine 3',5'-bisphosphate (R02021, EC 1.8.4.8). Catalysed by phosphoadenosine phosphosulfate reductase: cysH (BCQ_1494).
4) Sulfite <=> Hydrogen sulfide. Hydrogen sulfide + 3 NADP+ + 3 H2O <=> Sulfite + 3 NADPH + 3 H+ (R00858, EC 1.8.1.2). Catalysed by sulfite reductase (NADPH) flavoprotein alpha-component: cysJ (BCQ_4569).

[Further reactions]
* 3'-Phosphoadenylyl sulfate => Adenylyl sulfate. 3'-Phosphoadenylyl sulfate + H2O <=> Adenylyl sulfate + Orthophosphate (R00508, EC 3.1.3.7). Catalysed by bifunctional oligoribonuclease and PAP phosphatase NrnA: BCQ_4411.
* O-Succinyl-L-homoserine + Hydrogen sulfide => Succinate + L-Homocysteine. O-Succinyl-L-homoserine + Hydrogen sulfide <=> L-Homocysteine + Succinate (R01288, EC 2.5.1.48). Catalysed by cystathionine gamma-synthase: metC (BCQ_4041).
* L-Homocysteine => Hydrogen sulfide. L-Homocysteine + H2O <=> Hydrogen sulfide + Ammonia + 2-Oxobutanoate (R01283, EC 4.4.1.2). Catalysed by cystathionine gamma-lyase / homocysteine desulfhydrase: metC (BCQ_4156).
* Thiosulfate => Sulfite. Thiosulfate + Cyanide ion <=> Sulfite + Thiocyanate (R01931, EC 2.8.1.1). Catalysed by thiosulfate/3-mercaptopyruvate sulfurtransferase: BCQ_1641.
* L-Homoserine => O-Succinyl-L-homoserine. Succinyl-CoA + L-Homoserine <=> CoA + O-Succinyl-L-homoserine (R01777, EC 2.3.1.46). Catalysed by homoserine O-acetyltransferase/O-succinyltransferase: BCQ_4546; homoserine O-succinyltransferase/O-acetyltransferase: metA (BCQ_5247).
* Alkanesulfonate => Sulfite. Alkanesulfonate + Reduced FMN + Oxygen <=> Aldehyde + FMN + Sulfite + H2O (R07210, EC 1.14.14.5). Catalysed by alkanesulfonate monooxygenase: ssuD (BCQ_2750).
* Methanesulfonic acid => Sulfite. Methanesulfonic acid + Reduced FMN + Oxygen <=> FMN + Sulfite + H2O + Formaldehyde (R10206, EC 1.14.14.34, 1.14.14.5). Catalysed by alkanesulfonate monooxygenase: ssuD.

[Other genes on the map]
* ssuA (BCQ_2752): alkanesulfonates-binding protein [K15553]
* ssuC (BCQ_2751): alkanesulfonates transport system permease; sulfonate ABC transporter, permease [K15554]
* ssuB (BCQ_2753): alkanesulfonates transport ATP-binding protein [K15555; EC 7.6.2.14]

[Modules complete in this genome]
* Cysteine biosynthesis, serine => cysteine (M00021)
